Vitamin B6 metabolism in Methylobacterium nodulans ORS 2060
Subsystem of KBase model GCF_000022085.1, a genome-scale metabolic model of Methylobacterium nodulans ORS 2060. It holds 11 reactions and 14 genes.
The model file names no subsystems; reactions are grouped by the subsystem or pathway that their identifiers have in BiGG, VMH, KEGG or MetaCyc, so a group may be only a fragment of its pathway.

reaction | equation | compartment | EC | gene rule | PMID
pyridoxine 5'-phosphate synthase | 1-deoxy-D-xylulose5-phosphate + 3-Amino-2-oxopropyl phosphate -> 2 H2O + Phosphate + H+ + Pyridoxine phosphate | cytosol | 2.6.99.2 | MNOD_RS34860 | -
ATP:pyridoxine 5'-phosphotransferase | ATP + Pyridoxol <-> ADP + H+ + Pyridoxine phosphate | cytosol | 2.7.1.-, 2.7.1.35 | MNOD_RS05110 | -
Pyridoxine 5-phosphate:oxygen oxidoreductase (deaminating) | O2 + Pyridoxine phosphate -> Pyridoxal phosphate + H2O2 | cytosol | 1.4.3.5 | MNOD_RS05155 and MNOD_RS03260 | -
ATP:pyridoxal 5'-phosphotransferase | ATP + Pyridoxal <-> ADP + Pyridoxal phosphate + H+ | cytosol | 2.7.1.35 | MNOD_RS05110 | -
D-erythrose 4-phosphate:NAD+ oxidoreductase | H2O + NAD + D-Erythrose4-phosphate -> NADH + 2 H+ + 4-Phosphoerythronate | cytosol | 1.2.1.72 | MNOD_RS34470 | -
NAD-dependent threonine 4-phosphate dehydrogenase | NAD + 4-(Phosphonooxy)-threonine <-> NADH + H+ + 2-Amino-3-oxo-4-phosphonooxybutyrate | cytosol | 1.1.1.262 | MNOD_RS07050 and MNOD_RS27565 and MNOD_RS38060 and MNOD_RS40040 and MNOD_RS40440 | -
O-Phospho-4-hydroxy-L-threonine phospho-lyase (adding water) | H2O + 4-(Phosphonooxy)-threonine -> Phosphate + 4-Hydroxy-L-threonine | cytosol | 4.2.3.1 | MNOD_RS14825 and MNOD_RS01315 | -
ATP:pyridoxal 5'-phosphotransferase | ATP + PM <-> ADP + H+ + Pyridoxamine phosphate | cytosol | 2.7.1.35 | MNOD_RS05110 | -
Pyridoxamine-5'-phosphate:oxygen oxidoreductase (deaminating) | H2O + O2 + Pyridoxamine phosphate -> NH3 + Pyridoxal phosphate + H2O2 | cytosol | 1.4.3.5 | MNOD_RS05155 and MNOD_RS03260 | -
O-Phospho-4-hydroxy-L-threonine:2-oxoglutarate aminotransferase | 2-Oxoglutarate + 4-(Phosphonooxy)-threonine <-> L-Glutamate + 2-Oxo-3-hydroxy-4-phosphobutanoate | cytosol | 2.6.1.52 | MNOD_RS32865 and MNOD_RS32140 | -
Pyridoxal 5-phosphate synthase | L-Glutamine + Glyceraldehyde3-phosphate + D-Ribulose5-phosphate -> 3 H2O + Phosphate + Pyridoxal phosphate + L-Glutamate + H+ | cytosol | - | - | -

Genes: MNOD_RS34860, MNOD_RS34470, MNOD_RS05155, MNOD_RS03260, MNOD_RS07050, MNOD_RS27565, MNOD_RS38060, MNOD_RS40040, MNOD_RS40440, MNOD_RS05110, MNOD_RS14825, MNOD_RS01315, MNOD_RS32865, MNOD_RS32140